Oscillatoria_formosa_PCC_6407_net_KBase_model (jackmeersman/ComputationalBiologyResearch): Starch and sucrose metabolism
Organism: Kamptonema formosum PCC 6407
10 reactions and 10 genes.
The model file names no subsystems; reactions are grouped by the subsystem or pathway that their identifiers have in BiGG, VMH, KEGG or MetaCyc, so a group may be only a fragment of its pathway.

1. maltose glucohydrolase (rxn00022_c0), EC 3.2.1.20
   H2O + Maltose -> 2 D-Glucose  (cytosol_0)
   Genes: kb|g.32187.CDS.1619 or kb|g.32187.CDS.1724

2. Amylomaltase (maltotetraose) (rxn08127_c0), EC 2.4.1.25, 2.4.1.8, 3.2.1.20
   Maltose + Maltotetraose <-> D-Glucose + Maltopentaose  (cytosol_0)
   Genes: kb|g.32187.CDS.4091

3. Amylomaltase (maltopentaose) (rxn08128_c0), EC 2.4.1.25, 2.4.1.8, 3.2.1.20
   Maltose + Maltopentaose <-> D-Glucose + Maltohexaose  (cytosol_0)
   Genes: kb|g.32187.CDS.4091

4. Amylomaltase (maltotriose) (rxn08126_c0), EC 2.4.1.25, 2.4.1.8, 3.2.1.20
   Maltose + Amylotriose <-> D-Glucose + Maltotetraose  (cytosol_0)
   Genes: kb|g.32187.CDS.4091

5. Maltose alpha-D-glucosylmutase (rxn01134_c0), EC 5.4.99.16
   Maltose <-> TRHL  (cytosol_0)
   Genes: kb|g.32187.CDS.6217 or kb|g.32187.CDS.5727

6. ATP alpha D glucose 1 phosphate adenylyltransferase (rxn00695_c0), EC 2.7.7.27
   ATP + Glucose-1-phosphate <-> PPi + ADPglucose  (cytosol_0)
   Genes: kb|g.32187.CDS.5141

7. 3 phospho D glyceroyl phosphate alpha D glucose 1 phosphate 6 phosphotransferase (rxn01215_c0), EC 2.7.1.106
   H+ + Glucose-1-phosphate + 1,3-Bisphospho-D-glycerate <-> 3-Phosphoglycerate + alpha-D-glucose-1,6-biphosphate  (cytosol_0)
   Genes: kb|g.32187.CDS.2536

8. beta-D-Glucose 1-phosphate 1,6-phosphomutase (rxn01967_c0), EC 5.4.2.6
   beta-D-Glucose 1-phosphate <-> beta-D-Glucose 6-phosphate  (cytosol_0)
   Genes: ((kb|g.32187.CDS.5835)) or ((kb|g.32187.CDS.5835))

9. CTP alpha D glucose 1 phosphate cytidylyltransferase (rxn00702_c0), EC 2.7.7.33
   CTP + Glucose-1-phosphate <-> PPi + CDP-glucose  (cytosol_0)
   Genes: kb|g.32187.CDS.4373

10. GTP:alpha-D-glucose-1-phosphate guanylyltransferase (rxn00700_c0), EC 2.7.7.34
   GTP + Glucose-1-phosphate <-> PPi + GDP-glucose  (cytosol_0)
   Genes: kb|g.32187.CDS.5750